Cardiolipin Biosynthesis CL(12:0/i-14:0/15:0/24:0) (SMP0267925)

Organism: Mus musculus
Category: Metabolite Pathway / Metabolic

Description
Cardiolipin (CL) is an important component of the inner mitochondrial membrane where it constitutes about 20% of the total lipid composition. It is essential for the optimal function of numerous enzymes that are involved in mitochondrial energy metabolism (Wikipedia). Cardiolipin biosynthesis occurs mainly in the mitochondria, but there also exists an alternative synthesis route for CDP-diacylglycerol that takes place in the endoplasmic reticulum. This second route may supplement this pathway. All membrane-localized enzymes are coloured dark green in the image. First, dihydroxyacetone phosphate (or glycerone phosphate) from glycolysis is used by the cytosolic enzyme glycerol-3-phosphate dehydrogenase [NAD(+)] to synthesize sn-glycerol 3-phosphate. Second, the mitochondrial outer membrane enzyme glycerol-3-phosphate acyltransferase esterifies an acyl-group to the sn-1 position of sn-glycerol 3-phosphate to form 1-acyl-sn-glycerol 3-phosphate (lysophosphatidic acid or LPA). Third, the enzyme 1-acyl-sn-glycerol-3-phosphate acyltransferase converts LPA into phosphatidic acid (PA or 1,2-diacyl-sn-glycerol 3-phosphate) by esterifying an acyl-group to the sn-2 position of the glycerol backbone. PA is then transferred to the inner mitochondrial membrane to continue cardiolipin synthesis. Fourth, magnesium-dependent phosphatidate cytidylyltransferase catalyzes the conversion of PA into CDP-diacylglycerol. Fifth, CDP-diacylglycerol--glycerol-3-phosphate 3-phosphatidyltransferase synthesizes phosphatidylglycerophosphate (PGP). Sixth, phosphatidylglycerophosphatase and protein-tyrosine phosphatase dephosphorylates PGP to form phosphatidylglycerol (PG). Last, cardiolipin synthase catalyzes the synthesis of cardiolipin by transferring a phosphatidyl group from a second CDP-diacylglycerol to PG. It requires a divalent metal cation cofactor.

References
PMID 3027100, PMID 3755721, PMID 3015943, PMID 1721057, PMID 16682971, PMID 16141072